Cardiolipin Biosynthesis CL(18:1(11Z)/20:0/20:0/20:4(5Z,8Z,11Z,14Z)) (SMP0099661, PW100684)

Organism: Drosophila melanogaster
Category: Metabolite Pathway / Metabolic

Steps:
1. NADH + Dihydroxyacetone phosphate + Hydrogen Ion => NAD + Glycerol 3-phosphate; enzyme: Glycerol-3-phosphate dehydrogenase [NAD(+)], cytoplasmic (Gpdh)
2. Glycerol 3-phosphate + cis-Vaccenoyl-CoA => Coenzyme A + LPA(18:1(11Z)/0:0); enzyme: BcDNA.GH07066 (mino)
3. Eicosanoyl-CoA + LPA(18:1(11Z)/0:0) => Coenzyme A + PA(18:1(11Z)/20:0); enzyme: 1-acyl-sn-glycerol-3-phosphate acyltransferase (Agpat1)
4. Transport: PA(18:1(11Z)/20:0) [Mitochondrial Outer Membrane] => PA(18:1(11Z)/20:0) [Mitochondrial Inner Membrane]
5. Cytidine triphosphate + PA(18:1(11Z)/20:0) => Pyrophosphate + CDP-DG(18:1(11Z)/20:0); enzyme: Phosphatidate cytidylyltransferase (CdsA-RA); EC 2.7.7.41
6. CDP-DG(18:1(11Z)/20:0) + Glycerol 3-phosphate => Cytidine monophosphate + PGP(18:1(11Z)/20:0); enzyme: CDP-diacylglycerol--glycerol-3-phosphate 3-phosphatidyltransferase (PL D); EC 2.7.8.5
7. Water + PGP(18:1(11Z)/20:0) => PG(18:1(11Z)/20:0) + Phosphate; enzyme: Phosphatidylglycerophosphatase and protein-tyrosine phosphatase 1 (PTPMT1)
8. PG(18:1(11Z)/20:0) + CDP-DG(20:0/20:4(5Z,8Z,11Z,14Z)) => Cytidine monophosphate + CL(18:1(11Z)/20:0/20:0/20:4(5Z,8Z,11Z,14Z)); enzyme: Probable cardiolipin synthase (CMP-forming) (CLS)

Linked pathways:
Glycolysis via Dihydroxyacetone phosphate

Proteins:
Phosphatidate cytidylyltransferase (CdsA-RA, B6IDT4); BcDNA.GH07066 (mino, Q9Y137); 1-acyl-sn-glycerol-3-phosphate acyltransferase (Agpat1, Q9VYJ4); Glycerol-3-phosphate dehydrogenase [NAD(+)], cytoplasmic (Gpdh, Q9VML0); CDP-diacylglycerol--glycerol-3-phosphate 3-phosphatidyltransferase (PL D, Q9VE36); Phosphatidylglycerophosphatase and protein-tyrosine phosphatase 1 (PTPMT1, Q9VCI6); Probable cardiolipin synthase (CMP-forming) (CLS, Q9VBN4)

Metabolites:
CDP-DG(18:1(11Z)/20:0); CDP-DG(20:0/20:4(5Z,8Z,11Z,14Z)); CL(18:1(11Z)/20:0/20:0/20:4(5Z,8Z,11Z,14Z)); Coenzyme A; Cytidine monophosphate; Cytidine triphosphate; Dihydroxyacetone phosphate; Eicosanoyl-CoA; Glycerol 3-phosphate; Hydrogen Ion; LPA(18:1(11Z)/0:0); NAD; NADH; PA(18:1(11Z)/20:0); PG(18:1(11Z)/20:0); PGP(18:1(11Z)/20:0); Phosphate; Pyrophosphate; Water; cis-Vaccenoyl-CoA

Description:
Cardiolipin (CL) is an important component of the inner mitochondrial membrane where it constitutes about 20% of the total lipid composition. It is essential for the optimal function of numerous enzymes that are involved in mitochondrial energy metabolism (Wikipedia). Cardiolipin biosynthesis occurs mainly in the mitochondria, but there also exists an alternative synthesis route for CDP-diacylglycerol that takes place in the endoplasmic reticulum. This second route may supplement this pathway. All membrane-localized enzymes are coloured dark green in the image. First, dihydroxyacetone phosphate (or glycerone phosphate) from glycolysis is used by the cytosolic enzyme glycerol-3-phosphate dehydrogenase [NAD(+)] to synthesize sn-glycerol 3-phosphate. Second, the mitochondrial outer membrane enzyme glycerol-3-phosphate acyltransferase esterifies an acyl-group to the sn-1 position of sn-glycerol 3-phosphate to form 1-acyl-sn-glycerol 3-phosphate (lysophosphatidic acid or LPA). Third, the enzyme 1-acyl-sn-glycerol-3-phosphate acyltransferase converts LPA into phosphatidic acid (PA or 1,2-diacyl-sn-glycerol 3-phosphate) by esterifying an acyl-group to the sn-2 position of the glycerol backbone. PA is then transferred to the inner mitochondrial membrane to continue cardiolipin synthesis. Fourth, magnesium-dependent phosphatidate cytidylyltransferase catalyzes the conversion of PA into CDP-diacylglycerol. Fifth, CDP-diacylglycerol--glycerol-3-phosphate 3-phosphatidyltransferase synthesizes phosphatidylglycerophosphate (PGP). Sixth, phosphatidylglycerophosphatase and protein-tyrosine phosphatase dephosphorylates PGP to form phosphatidylglycerol (PG). Last, cardiolipin synthase catalyzes the synthesis of cardiolipin by transferring a phosphatidyl group from a second CDP-diacylglycerol to PG. It requires a divalent metal cation cofactor.

References:
PMID 21676256, PMID 22409430, PMID 21985965, PMID 10731132, PMID 12537568, PMID 12537572